Butirosin and neomycin biosynthesis in Eubacterium eligens (strain ATCC 27750 / VPI C15-48)
Subsystem of Path2Models BMID000000141288, a genome-scale metabolic model of Eubacterium eligens (strain ATCC 27750 / VPI C15-48). It holds 1 reaction and 1 gene.
The model assigns no subsystems; reactions are grouped by the KEGG pathway of their KEGG reaction, so a group may be only a fragment of its pathway. Arrows are two-way because the pipeline did not curate directions.

- H(+) + beta-D-glucose 6-phosphate(2-) + ADP ⇌ ATP + D-glucopyranose in the intracellular. ATP:D-glucose 6-phosphotransferase (EC 2.7.1.1, 2.7.1.2), encoded by EUBELI_RS09610.